Glutamate metabolism in Neisseria subflava NJ9703
Subsystem of AGORA 1.03 Neisseria subflava NJ9703, a genome-scale metabolic model of Neisseria subflava NJ9703. It holds 6 reactions and 5 genes.

1. glutamate racemase (GLUR), EC 5.1.1.3
   D-Glutamate <=> L-glutamate(1-)  (cytosol)
   Genes: 546268.4.peg.1695

2. Glutamine Synthetase (GLNS), EC 6.3.1.2
   ATP + L-glutamate(1-) + Ammonium => ADP + L-glutamine + proton + hydrogenphosphate  (cytosol)
   Genes: 546268.4.peg.14

3. glutamate dehydrogenase (NAD) (GLUDxi), EC 1.4.1.2, 1.4.1.3, 1.4.1.4
   L-glutamate(1-) + Water + Nicotinamide adenine dinucleotide => 2-Oxoglutarate + proton + Nicotinamide adenine dinucleotide - reduced + Ammonium  (cytosol)
   Genes: 546268.4.peg.619

4. glutamate dehydrogenase (NADP) (GLUDy), EC 1.4.1.13, 1.4.1.3, 1.4.1.4
   L-glutamate(1-) + Water + Nicotinamide adenine dinucleotide phosphate <=> 2-Oxoglutarate + proton + Nicotinamide adenine dinucleotide phosphate - reduced + Ammonium  (cytosol)
   Genes: 546268.4.peg.628

5. 1-pyrroline-5-carboxylate dehydrogenase (P5CD), EC 1.2.1.88, 1.5.1.12
   1-Pyrroline-5-carboxylate + 2 Water + Nicotinamide adenine dinucleotide => L-glutamate(1-) + proton + Nicotinamide adenine dinucleotide - reduced  (cytosol)
   Genes: g.2187.peg.137

6. 1-pyrroline-5-carboxylate dehydrogenase (PUTA3), EC 1.2.1.88, 1.5.1.12
   L-Glutamate 5-semialdehyde + Water + Nicotinamide adenine dinucleotide => L-glutamate(1-) + 2 proton + Nicotinamide adenine dinucleotide - reduced  (cytosol)
   Genes: g.2187.peg.137

Genes: 546268.4.peg.14, 546268.4.peg.619, 546268.4.peg.628, 546268.4.peg.1695, g.2187.peg.137